Bacillus_subtilis_subsp._subtilis_str._168_SEED_model (yw595/SEED), a genome-scale metabolic model of Bacillus subtilis subsp. subtilis str. 168: subsystems with one or two reactions
The model file names no subsystems; reactions are grouped by the subsystem or pathway that their identifiers have in BiGG, VMH, KEGG or MetaCyc, so a group may be only a fragment of its pathway.

Taurine and hypotaurine metabolism
1. ATP:acetate phosphotransferase (rxn00225_2), EC 2.7.2.15
   ATP + Acetate + H+ <-> ADP + Acetylphosphate  (cytosol)
   Genes: peg.2950
2. Acetyl-CoA:orthophosphate acetyltransferase (rxn00173_2), EC 2.3.1.8
   Phosphate + Acetyl-CoA + H+ <-> CoA + Acetylphosphate  (cytosol)
   Genes: peg.3772

Carbon fixation in photosynthetic organisms
1. D-Fructose 6-phosphate:D-glyceraldehyde-3-phosphate glycolaldehyde (rxn00785_2), EC 2.2.1.1
   D-fructose-6-phosphate + Glyceraldehyde3-phosphate <-> D-Xylulose5-phosphate + D-Erythrose4-phosphate  (cytosol)
   Genes: peg.1793
2. Sedoheptulose 1,7-bisphosphate D-glyceraldehyde-3-phosphate-lyase (rxn01334_2), EC 4.1.2.13
   Sedoheptulose 1,7-bisphosphate <-> Glycerone-phosphate + D-Erythrose4-phosphate  (cytosol)
   Genes: peg.3719

Tryptophan metabolism
1. Indole-3-acetamide amidohydrolase (rxn02222_2), EC 3.5.1.4
   H2O + Indole-3-acetamide -> NH3 + Indoleacetate  (cytosol)
   Genes: peg.1359

Tyrosine metabolism
1. 4-hydroxyphenylacetate,NADH:oxygen oxidoreductase (3-hydroxylating) (rxn01945_2), EC 1.14.13.3
   NADH + O2 + H+ + 4-Hydroxyphenylacetate -> H2O + NAD + Homoprotocatechuate  (cytosol)
   Genes: peg.1865
2. 3-Hydroxyphenylacetate,NADH:oxygen oxidoreductase (3-hydroxylating) (rxn02363_2), EC 1.14.13.3
   NADH + O2 + H+ + 3-Hydroxyphenylacetate -> H2O + NAD + Homoprotocatechuate  (cytosol)
   Genes: peg.1865

Lipoic acid metabolism
1. ATP:lipoate adenylyltransferase (rxn07584_2), EC 2.7.7.63
   ATP + H+ + Lipoate <-> PPi + Lipoyl-AMP  (cytosol)
   Genes: peg.2457
2. rxn07585 (rxn07585_2), EC 2.7.7.63
   Lipoyl-AMP + Apoprotein <-> AMP + H+ + Protein N6-(lipoyl)lysine  (cytosol)
   Genes: peg.2457

Polycyclic aromatic hydrocarbon degradation
1. rxn03906 (rxn03906_2), EC 1.14.13.1
   NADH + O2 + 2 H+ + 1-Hydroxy-2-naphthoate -> H2O + NAD + CO2 + 1,2-Naphthalenediol  (cytosol)
   Genes: peg.723

ATP biosynthesis
1. ATP synthase (four protons for one ATP) (rxn10042_2), EC 3.6.3.14, 7.1.2.2
   ADP [cytosol] + Phosphate [cytosol] + 4 H+ [extracellular] <-> H2O [cytosol] + ATP [cytosol] + 3 H+ [cytosol]
   Genes: peg.3687 and peg.3688 and peg.3689 and peg.3690 and peg.3691 and peg.3692 and peg.3693 and peg.3694 and peg.3695

sedoheptulose bisphosphate bypass
1. ATP:Sedoheptulose 7-phosphate 1-phosphotransferase (rxn01343_2), EC 2.7.1.11
   ATP + Sedoheptulose7-phosphate <-> ADP + Sedoheptulose 1,7-bisphosphate  (cytosol)
   Genes: peg.2922

superpathway of branched chain amino acid biosynthesis
1. ketol-acid reductoisomerase (2-Acetolactate) (rxn08764_2), EC 1.1.1.86
   NADPH + H+ + 2-Aceto-2-hydroxybutanoate <-> NADP + 2,3-Dihydroxy-3-methylvalerate  (cytosol)
   Genes: peg.2832

poly(ribitol phosphate) wall teichoic acid biosynthesis I (B. subtilis)
1. UDP-N-acetyl-D-mannosamine:N-acetyl-beta-D- (rxn03852_2), EC 2.4.1.187
   UDP-N-acetyl-D-mannosamine + Undecaprenyl diphospho N-acetyl-glucosamine <-> UDP + N-Acetyl-beta-D-mannosaminyl-1,4-N-acetyl-D- glucosaminyldiphosphoundecaprenol  (cytosol)
   Genes: peg.3582

spermine and spermidine degradation I
1. Spermidine acetyltransferase (rxn09264_2), EC 2.3.1.57
   Acetyl-CoA + Spermidine -> CoA + H+ + N1-Acetylspermidine  (cytosol)
   Genes: peg.2662

long-chain fatty acid activation
1. fatty-acid--CoA ligase (octadecanoate) (rxn09449_2), EC 6.2.1.3
   ATP + CoA + H+ + ocdca -> PPi + AMP + strcoa  (cytosol)
   Genes: (peg.1027) or (peg.2859) or (peg.1829) or (peg.1036) or (peg.1720) or (peg.417)
2. fatty-acid--CoA ligase (tetradecanoate) (rxn05736_2), EC 6.2.1.3
   ATP + CoA + H+ + Myristic acid -> PPi + AMP + Myristoyl-CoA  (cytosol)
   Genes: (peg.1027) or (peg.1036) or (peg.2859) or (peg.1829) or (peg.1720) or (peg.417)

Butirosin and neomycin biosynthesis
1. FMNH2:NADP+ oxidoreductase (rxn03975_2), EC 1.5.1.29
   NADPH + FMN + H+ -> NADP + FMNH2  (cytosol)
   Genes: (peg.3816) or (peg.783) or (peg.566) or (peg.548) or (peg.1959)

Xylene degradation
1. 2-Hydroxy-5-methyl-cis,cis-muconate 2-Oxo-5-methyl-cis-muconate (rxn03690_2), EC 5.3.2.-
   2-Hydroxy-5-methyl-cis,cis-muconate <-> 2-Oxo-5-methyl-cis-muconate  (cytosol)
   Genes: peg.3760
2. methylmalonate-semialdehyde dehydrogenase (propanol) (rxn09944_2), EC 1.2.1.27
   NAD + CoA + Propanal <-> NADH + H+ + Propionyl-CoA  (cytosol)
   Genes: peg.3981

arsenic detoxification (mammals)
1. arsenite transporter via uniport (rxn05507_2)
   Arsenite [cytosol] <-> Arsenite [extracellular]
   Genes: (peg.2581) or (peg.3610) or (peg.534)

Primary bile acid biosynthesis
1. Glycocholate amidohydrolase (rxn04068_2), EC 3.5.1.24
   H2O + Glycocholate <-> Glycine + Cholate  (cytosol)
   Genes: peg.3959
2. Glycochenodeoxycholate amidohydrolase (rxn02795_2), EC 3.5.1.24
   H2O + Glycochenodeoxycholate <-> Glycine + Chenodiol  (cytosol)
   Genes: peg.3959

pentose phosphate pathway (oxidative branch) I
1. D-Glucose-6-phosphate:NADP+ 1-oxoreductase (rxn00604_2), EC 1.1.1.363, 1.1.1.49
   NADP + D-glucose-6-phosphate <-> NADPH + H+ + 6-phospho-D-glucono-1-5-lactone  (cytosol)
   Genes: peg.2390

S-adenosyl-L-methionine cycle I
1. S-(5-deoxy-D-ribos-5-yl)-L-homocysteine homocysteine-lyase (rxn05958_2), EC 4.4.1.21
   S-Ribosylhomocysteine <-> Homocysteine + 4-5-dihydroxy-2-3-pentanedione  (cytosol)
   Genes: peg.3070

superoxide radicals degradation
1. Superoxide:superoxide oxidoreductase (rxn00206_2), EC 1.15.1.1
   2 O2- -> O2 + H2O2  (cytosol)
   Genes: (peg.1938) or (peg.1945) or (peg.2506)

molybdenum cofactor biosynthesis
1. molybdate transport via ABC system (rxn05619_2), EC 3.6.3.29, 3.A.1.8.-
   H2O [cytosol] + ATP [cytosol] + Molybdate [extracellular] -> ADP [cytosol] + Phosphate [cytosol] + H+ [cytosol] + Molybdate [cytosol]
   Genes: peg.3343 and peg.3344 and peg.3345

Glutathione metabolism
1. Glutathione:hydrogen-peroxide oxidoreductase (rxn00205_2), EC 1.11.1.9
   H2O2 + 2 GSH -> 2 H2O + Oxidized glutathione  (cytosol)
   Genes: peg.2196
2. glutathione hydralase (periplasmic) (rxn00350_2), EC 2.3.2.2
   H2O + GSH <-> L-Glutamate + Cys-Gly  (cytosol)
   Genes: (peg.1845) or (peg.2395) or (peg.3897)

Cyanoamino acid metabolism
1. (5-Glutamyl)-peptide:amino-acid 5-glutamyltransferase (rxn02791_2), EC 2.3.2.2
   L-Glutamate + L-3-Cyanoalanine <-> H2O + gamma-Glutamyl-beta-cyanoalanine  (cytosol)
   Genes: peg.1845

Aminobenzoate degradation
1. 4-Nitrophenyl phosphate phosphohydrolase (rxn02166_2), EC 3.1.3.1
   H2O + 4-Nitrophenyl phosphate -> Phosphate + H+ + PNP  (cytosol)
   Genes: peg.574
2. Acylamide aminohydrolase (rxn03869_2), EC 3.5.1.4
   H2O + Benzamide -> NH3 + Benzoate  (cytosol)
   Genes: peg.1359

rutin degradation
1. quercetin:oxygen 2,3-oxidoreductase (decyclizing) (rxn01555_2), EC 1.13.11.24
   O2 + H+ + Quercetin <-> CO + 2-Protocatechoylphloroglucinolcarboxylate  (cytosol)
   Genes: peg.4004

TCA cycle IV (2-oxoglutarate decarboxylase)
1. 2-Oxoglutarate carboxy-lyase (rxn00203_2), EC 4.1.1.71
   2-Oxoglutarate + H+ -> CO2 + 4-Oxobutanoate  (cytosol)
   Genes: peg.3085

arachidonate metabolites biosynthesis
1. (5-Glutamyl)-peptide:amino-acid 5-glutamyltransferase (rxn02727_2), EC 2.3.2.2
   H2O + Leukotriene C4 <-> L-Glutamate + LTD4  (cytosol)
   Genes: peg.1845

superpathway of purine nucleotides de novo biosynthesis II
1. glycinamide ribonucleotide transformylase (rxn04783_2), EC 2.1.2.-
   ATP + Formate + GAR -> ADP + Phosphate + H+ + N-Formyl-GAR  (cytosol)
   Genes: peg.224

Penicillin and cephalosporin biosynthesis
1. Penicillin hydrolase (rxn07099_2), EC 3.5.2.6
   H2O + Penam -> H+ + Penicilloic acid  (cytosol)
   Genes: (peg.1883) or (peg.210) or (peg.167)
2. Cephalosporin-C acetylhdrolase (rxn02196_2), EC 3.1.1.41
   H2O + Cephalosporin C <-> Acetate + H+ + Deacetylcephalosporin C  (cytosol)
   Genes: peg.319

Tropane, piperidine and pyridine alkaloid biosynthesis
1. 2-Aminoadipate 6-semialdehyde (rxn01664_2), EC 1.4.1.18
   2-Aminoadipate 6-semialdehyde -> H2O + H+ + delta1-Piperideine-6-L-carboxylate  (cytosol)
   Genes: none (spontaneous)

Vitamin B6 metabolism
1. O-Phospho-4-hydroxy-L-threonine:2-oxoglutarate aminotransferase (rxn03445_2), EC 2.6.1.52
   2-Oxoglutarate + 4-(Phosphonooxy)-threonine <-> L-Glutamate + 2-Oxo-3-hydroxy-4-phosphobutanoate  (cytosol)
   Genes: peg.1002
2. rxn05116 (rxn05116_2)
   H+ + 2-Amino-3-oxo-4-phosphonooxybutyrate -> CO2 + 3-Amino-2-oxopropyl phosphate  (cytosol)
   Genes: none (spontaneous)

L-lysine biosynthesis I
1. L-Aspartate-4-semialdehyde hydro-lyase (adding pyruvate and (rxn01644_2), EC 4.2.1.52
   Pyruvate + L-Aspartate4-semialdehyde -> 2 H2O + H+ + Dihydrodipicolinate  (cytosol)
   Genes: peg.1680

D-Alanine metabolism
1. L-Alanine racemase (rxn00283_2), EC 5.1.1.1
   L-Alanine <-> D-Alanine  (cytosol)
   Genes: peg.464
2. D-AlanineD-Alanine ligase (ADP-forming) (rxn00851_2), EC 6.3.2.4
   ATP + 2 D-Alanine -> ADP + Phosphate + H+ + Ala-Ala  (cytosol)
   Genes: peg.456

Benzoate degradation
1. (S)-3-Hydroxybutanoyl-CoA:NADP+ oxidoreductase (rxn01452_2), EC 1.1.1.157
   NADP + (S)-3-Hydroxybutyryl-CoA <-> NADPH + H+ + Acetoacetyl-CoA  (cytosol)
   Genes: peg.2420

aminopropanol phosphate biosynthesis II
1. L-2-amino-3-oxobutanoate decarboxylation (spontaneous) (rxn02666_2)
   H+ + L-2-Amino-acetoacetate -> CO2 + Aminoacetone  (cytosol)
   Genes: none (spontaneous)

tetrahydropteridine recycling
1. 5,6,7,8-tetrahydropteridine:NADPH+ oxidoreductase (rxn05088_2), EC 1.5.1.34
   NADP + Tetrahydropteridine <-> NADPH + H+ + Dihydropteridine  (cytosol)
   Genes: (peg.783) or (peg.566) or (peg.548) or (peg.1959)

dipicolinate biosynthesis
1. Dipicolinate synthase (rxn10061_2)
   NAD + Dihydrodipicolinate <-> NADH + H+ + Dipicolinate  (cytosol)
   Genes: (peg.1676) or (peg.1677)

muropeptide degradation
1. L-alanyl-gamma-glutamate epimerase (rxn08100_2), EC 5.1.1.-, 5.1.1.20
   L-alanine-D-glutamate <-> L-alanine-L-glutamate  (cytosol)
   Genes: peg.1300
2. L-alanyl-gamma-L-glutamate peptidase (rxn08775_2), EC 3.4.13.18
   H2O + L-alanine-L-glutamate <-> L-Glutamate + L-Alanine  (cytosol)
   Genes: peg.282

Dioxin degradation
1. salicylate,NADH:oxygen oxidoreductase (1-hydroxylating, (rxn00589_2), EC 1.14.13.1
   NADH + O2 + 2 H+ + SALC -> H2O + NAD + CO2 + Catechol  (cytosol)
   Genes: peg.723

1,3-propanediol biosynthesis (engineered)
1. D-glucose transport in via proton symport (rxn05573_2)
   D-Glucose [extracellular] + H+ [extracellular] <-> D-Glucose [cytosol] + H+ [cytosol]
   Genes: (peg.1052) or (peg.393)

enterobacterial common antigen biosynthesis
1. UDP-N-acetylglucosamine:undecaprenylphosphate N-acetylglucosamine -1-phosphate transferase (rxn08040_2), EC 2.7.8.33
   UDP-N-acetylglucosamine + Undecaprenylphosphate <-> UMP + Undecaprenyl diphospho N-acetyl-glucosamine  (cytosol)
   Genes: peg.3559

vancomycin resistance I
1. D-Ala-D-Ala dipeptidase (rxn07466_2), EC 3.4.13.22
   H2O + Ala-Ala <-> 2 D-Alanine  (cytosol)
   Genes: peg.1294

glycerol degradation I
1. glycerol transport in/out via diffusion reversible (rxn05581_2)
   Glycerol [cytosol] <-> Glycerol [extracellular]
   Genes: peg.928

ophiobolin F biosynthesis
1. GGTT (rxn05287_2), EC 2.5.1.81
   Isopentenyldiphosphate + Geranylgeranyl diphosphate -> PPi + pendp  (cytosol)
   Genes: peg.2278 and peg.2280

Chlorocyclohexane and chlorobenzene degradation
1. Chloroacetic acid halidohydrolase (rxn03599_2), EC 3.8.1.2
   H2O + Chloroacetic acid <-> H+ + Cl- + Glycolate  (cytosol)
   Genes: peg.2897

Carbon fixation pathways in prokaryotes
1. Succinate:(acceptor) oxidoreductase (rxn00288_2), EC 1.3.99.1
   FAD + Succinate <-> Fumarate + FADH2  (cytosol)
   Genes: peg.2846 and peg.2847 and peg.2848

pyruvate fermentation to hexanol (engineered)
1. acyl-CoA dehydrogenase (hexanoyl-CoA) (rxn10010_2), EC 1.3.99.3
   NADH + H+ + (2E)-Hexenoyl-CoA -> NAD + Hexanoyl-CoA  (cytosol)
   Genes: (peg.3724) or (peg.3287) or (peg.452)

(aminomethyl)phosphonate degradation
1. Pyrophosphate phosphohydrolase (rxn00001_2), EC 3.6.1.1
   H2O + PPi -> 2 Phosphate + 2 H+  (cytosol)
   Genes: (peg.4061) or (peg.3503)

acetoin degradation
1. Acetoin dehydrogenase (rxn09953_2), EC 2.3.1.190
   NADH + Acetyl-CoA + H+ + Acetaldehyde -> NAD + CoA + ACTN  (cytosol)
   Genes: peg.806 and peg.807 and peg.808 and peg.809

superpathway of phospholipid biosynthesis I (bacteria)
1. stearoyl-glycerol-3-phosphate O-acyltransferase (rxn10204_2), EC 2.3.1.15
   Glycerol-3-phosphate + strcoa -> CoA + 1-octadecanoyl-sn-glycerol 3-phosphate  (cytosol)
   Genes: peg.1591 and peg.1810

Styrene degradation
1. AMID5 (rxn03839_2), EC 3.5.1.4
   H2O + Acrylamide -> NH3 + Acrylate  (cytosol)
   Genes: peg.1359

D-arabinose degradation II
1. D-Arabinose ketol-isomerase (rxn01152_2), EC 5.3.1.3
   D-Arabinose <-> D-Ribulose  (cytosol)
   Genes: GROWMATCH